Microbial metabolism in diverse environments - Brevundimonas subvibrioides (part 2 of 2)
KEGG pathway bsb01120
Organism: Brevundimonas subvibrioides (Prokaryotes > Bacteria > Alphaproteobacteria > Brevundimonas)
Projected from a reference pathway through KEGG orthologs, so not all of it need apply to this organism.

## Further reactions
* Hydroxymethylbilane <=> Uroporphyrinogen III. Hydroxymethylbilane <=> Uroporphyrinogen III + H2O (R03165, EC 4.2.1.75). Catalysed by uroporphyrinogen-III synthase: Bresu_0408.
* Uroporphyrinogen III <=> Precorrin 2. 2 S-Adenosyl-L-methionine + Uroporphyrinogen III <=> 2 S-Adenosyl-L-homocysteine + Precorrin 2 (R03194, EC 2.1.1.107). Catalysed by uroporphyrin-III C-methyltransferase / precorrin-2 dehydrogenase / sirohydrochlorin ferrochelatase: Bresu_1495.
* Precorrin 2 <=> Sirohydrochlorin. Precorrin 2 + NAD+ <=> Sirohydrochlorin + NADH + H+ (R03947, EC 1.3.1.76). Catalysed by uroporphyrin-III C-methyltransferase / precorrin-2 dehydrogenase / sirohydrochlorin ferrochelatase: Bresu_1495.
* Isocitrate <=> Glyoxylate. Isocitrate <=> Succinate + Glyoxylate (R00479, EC 4.1.3.1). Catalysed by isocitrate/methylisocitrate lyase: Bresu_1695.
* 3-Phospho-D-glycerate <=> 3-Phosphonooxypyruvate. 3-Phospho-D-glycerate + NAD+ <=> 3-Phosphonooxypyruvate + NADH + H+ (R01513, EC 1.1.1.95). Catalysed by D-3-phosphoglycerate dehydrogenase / 2-oxoglutarate reductase: Bresu_1707.
* D-Ribose 5-phosphate <=> 5-Phospho-alpha-D-ribose 1-diphosphate. ATP + D-Ribose 5-phosphate <=> AMP + 5-Phospho-alpha-D-ribose 1-diphosphate (R01049, EC 2.7.6.1). Catalysed by ribose-phosphate pyrophosphokinase: Bresu_2663.
* D-Lysine <=> 6-Amino-2-oxohexanoate. D-Lysine + 2-Oxo acid <=> 6-Amino-2-oxohexanoate + D-Amino acid (R02851, EC 2.6.1.21). Catalysed by D-alanine transaminase: Bresu_1784.
* L-Serine <=> O-Acetyl-L-serine. L-Serine + Acetyl-CoA <=> O-Acetyl-L-serine + CoA (R00586, EC 2.3.1.30). Catalysed by serine O-acetyltransferase: Bresu_1619.
* Hydrogen sulfide + O-Acetyl-L-serine <=> Acetate + L-Cysteine. O-Acetyl-L-serine + Hydrogen sulfide <=> L-Cysteine + Acetate (R00897, EC 2.5.1.47). Catalysed by cysteine synthase: Bresu_1204, Bresu_1499.
* L-Serine <=> 5,10-Methylenetetrahydromethanopterin. L-Serine + 5,6,7,8-Tetrahydromethanopterin <=> 5,10-Methylenetetrahydromethanopterin + Glycine + H2O (R09099, EC 2.1.2.1). Catalysed by glycine hydroxymethyltransferase: Bresu_1883.
* 2-Phospho-D-glycerate <=> 3-Phospho-D-glycerate (R01518, EC 5.4.2.11). Catalysed by 2,3-bisphosphoglycerate-dependent phosphoglycerate mutase: Bresu_0271.
* alpha-D-Glucose 6-phosphate <=> beta-D-Fructose 6-phosphate (R02740, EC 5.3.1.9). Catalysed by glucose-6-phosphate isomerase: Bresu_0193.
* Homogentisate <=> 4-Maleylacetoacetate. Homogentisate + Oxygen <=> 4-Maleylacetoacetate (R02519, EC 1.13.11.5). Catalysed by homogentisate 1,2-dioxygenase: Bresu_0933.
* 4-Maleylacetoacetate <=> 4-Fumarylacetoacetate (R03181, EC 5.2.1.2). Catalysed by maleylacetoacetate isomerase: Bresu_1560.
* 3-Fumarylpyruvate <=> Fumarate + Pyruvate. 3-Fumarylpyruvate + H2O <=> Fumarate + Pyruvate (R01085, EC 3.7.1.20). Catalysed by fumarylpyruvate hydrolase: Bresu_1561.
* 4-Hydroxybenzoate <=> Phenol. 4-Hydroxybenzoate <=> Phenol + CO2 (R01238, EC 4.1.1.61). Catalysed by flavin prenyltransferase: Bresu_1327.
* 3,4-Dihydroxybenzoate <=> 4-Carboxy-2-hydroxymuconate semialdehyde. 3,4-Dihydroxybenzoate + Oxygen <=> 4-Carboxy-2-hydroxymuconate semialdehyde (R01632, EC 1.13.11.8). Catalysed by protocatechuate 4,5-dioxygenase, alpha chain: Bresu_2115; protocatechuate 4,5-dioxygenase, beta chain: Bresu_2114.
* 4-Hydroxybenzoate <=> 3,4-Dihydroxybenzoate. 4-Hydroxybenzoate + Oxygen + NADPH + H+ <=> 3,4-Dihydroxybenzoate + NADP+ + H2O (R01298, EC 1.14.13.2). Catalysed by p-hydroxybenzoate 3-monooxygenase: Bresu_2414.
* S-(Hydroxymethyl)glutathione <=> S-Formylglutathione. S-(Hydroxymethyl)glutathione + NAD+ <=> S-Formylglutathione + NADH + H+ (R06983, EC 1.1.1.284). Catalysed by S-(hydroxymethyl)glutathione dehydrogenase / alcohol dehydrogenase: Bresu_3128.
* S-Formylglutathione <=> Formate. S-Formylglutathione + H2O <=> Formate + Glutathione (R00527, EC 3.1.2.12). Catalysed by S-formylglutathione hydrolase: Bresu_3126.
* 3-Hydroxybenzaldehyde <=> 3-Hydroxybenzoate. 3-Hydroxybenzaldehyde + NAD+ + H2O <=> 3-Hydroxybenzoate + NADH + H+ (R07667, EC 1.2.1.28). Catalysed by benzaldehyde dehydrogenase (NAD): Bresu_2426.
* 4-Hydroxybenzaldehyde <=> 4-Hydroxybenzoate. 4-Hydroxybenzaldehyde + NAD+ + H2O <=> 4-Hydroxybenzoate + NADH + H+ (R01293, EC 1.2.1.28). Catalysed by benzaldehyde dehydrogenase (NAD): Bresu_2426.
* Coenzyme F420 <=> Reduced coenzyme F420. Coenzyme F420 + Hydrogen <=> Reduced coenzyme F420 (R03025, EC 1.12.98.1). Catalysed by coenzyme F420 hydrogenase subunit beta: Bresu_1932.
* 2-Dehydro-3-deoxy-D-gluconate <=> (4S)-4,6-Dihydroxy-2,5-dioxohexanoate. 2-Dehydro-3-deoxy-D-gluconate + NAD+ <=> (4S)-4,6-Dihydroxy-2,5-dioxohexanoate + NADH + H+ (R01542, EC 1.1.1.127). Catalysed by 2-dehydro-3-deoxy-D-gluconate 5-dehydrogenase: Bresu_3167.
* L-Aspartate 4-semialdehyde <=> (2S,4S)-4-Hydroxy-2,3,4,5-tetrahydrodipicolinate. L-Aspartate 4-semialdehyde + Pyruvate <=> (2S,4S)-4-Hydroxy-2,3,4,5-tetrahydrodipicolinate + H2O (R10147, EC 4.3.3.7). Catalysed by 4-hydroxy-tetrahydrodipicolinate synthase: Bresu_2515.
* 2-Hydroxy-5-carboxymethylmuconate semialdehyde <=> 5-Carboxymethyl-2-hydroxymuconate. 2-Hydroxy-5-carboxymethylmuconate semialdehyde + NADP+ + H2O <=> 5-Carboxymethyl-2-hydroxymuconate + NADPH + H+ (R04419, EC 1.1.1.312). Catalysed by 2-hydroxy-4-carboxymuconate semialdehyde hemiacetal dehydrogenase: Bresu_2113.
* 3-Hydroxypimeloyl-CoA <=> 3-Oxopimeloyl-CoA. 3-Hydroxypimeloyl-CoA + NAD+ <=> 3-Oxopimeloyl-CoA + NADH + H+ (R05305, EC 1.1.1.35). Catalysed by 3-hydroxyacyl-CoA dehydrogenase / enoyl-CoA hydratase / 3-hydroxybutyryl-CoA epimerase: Bresu_0610.
* 3-Oxopimeloyl-CoA <=> Glutaryl-CoA. 3-Oxopimeloyl-CoA + CoA <=> Glutaryl-CoA + Acetyl-CoA (R05586, EC 2.3.1.16). Catalysed by acetyl-CoA acyltransferase: Bresu_0761.
* Ammonia <=> L-Glutamine. ATP + L-Glutamate + Ammonia <=> ADP + Orthophosphate + L-Glutamine (R00253, EC 6.3.1.2). Catalysed by glutamine synthetase: Bresu_2550.
* Acrylic acid <=> Acrylamide. Acrylic acid + Ammonia <=> Acrylamide + H2O (R05551, EC 3.5.1.4). Catalysed by amidase: Bresu_2437, Bresu_2457.
* 3'-Phosphoadenylyl sulfate <=> Adenylyl sulfate. 3'-Phosphoadenylyl sulfate + H2O <=> Adenylyl sulfate + Orthophosphate (R00508, EC 3.1.3.7). Catalysed by 3'(2'), 5'-bisphosphate nucleotidase: Bresu_1186.
* O-Succinyl-L-homoserine + Hydrogen sulfide <=> L-Homocysteine + Succinate (R01288, EC 2.5.1.48). Catalysed by cystathionine gamma-synthase: Bresu_1066.
* Hydrogen sulfide <=> Polysulfide. n Hydrogen sulfide + n Quinone <=> Polysulfide + n Hydroquinone (R10152, EC 1.8.5.4). Catalysed by sulfide:quinone oxidoreductase: Bresu_0728.
* Thiosulfate <=> Sulfite. Thiosulfate + Cyanide ion <=> Sulfite + Thiocyanate (R01931, EC 2.8.1.1). Catalysed by thiosulfate/3-mercaptopyruvate sulfurtransferase: Bresu_1920.
* Parapyruvate <=> Pyruvate. Parapyruvate <=> 2 Pyruvate (R00008, EC 4.1.3.17). Catalysed by 4-hydroxy-4-methyl-2-oxoglutarate aldolase: Bresu_2119.
* D-Glucose 1-phosphate <=> UDP-glucose. UTP + D-Glucose 1-phosphate <=> Diphosphate + UDP-glucose (R00289, EC 2.7.7.9). Catalysed by UTP--glucose-1-phosphate uridylyltransferase: Bresu_0486.
* UDP-glucose <=> UDP-glucuronate. UDP-glucose + H2O + 2 NAD+ <=> UDP-glucuronate + 2 NADH + 2 H+ (R00286, EC 1.1.1.22). Catalysed by UDPglucose 6-dehydrogenase: Bresu_2964.
* 4-Carboxy-4-hydroxy-2-oxoadipate <=> Pyruvate + Oxaloacetate. 4-Carboxy-4-hydroxy-2-oxoadipate <=> Oxaloacetate + Pyruvate (R00350, EC 4.1.3.17). Catalysed by 4-hydroxy-4-methyl-2-oxoglutarate aldolase: Bresu_2119.
* (R)-Lactate <=> Pyruvate. (R)-Lactate + NAD+ <=> Pyruvate + NADH + H+ (R00704, EC 1.1.1.28). Catalysed by D-lactate dehydrogenase: Bresu_0723.
* Ethanol <=> Acetaldehyde. Ethanol + NADP+ <=> Acetaldehyde + NADPH + H+ (R00746, EC 1.1.1.2). Catalysed by alcohol dehydrogenase (NADP+): Bresu_0253, Bresu_0822.
* Ethanol <=> Acetaldehyde. Ethanol + NAD+ <=> Acetaldehyde + NADH + H+ (R00754, EC 1.1.1.1). Catalysed by S-(hydroxymethyl)glutathione dehydrogenase / alcohol dehydrogenase: Bresu_3128.
* D-Fructose 1-phosphate <=> Glycerone phosphate. D-Fructose 1-phosphate <=> Glycerone phosphate + D-Glyceraldehyde (R02568, EC 4.1.2.13). Catalysed by fructose-bisphosphate aldolase, class II: Bresu_1281.
* alpha-D-Glucose <=> beta-D-Glucose (R01602, EC 5.1.3.3). Catalysed by aldose 1-epimerase: Bresu_2947.
* beta-D-Glucose <=> beta-D-Glucose 6-phosphate. ATP + beta-D-Glucose <=> ADP + beta-D-Glucose 6-phosphate (R01600, EC 2.7.1.2). Catalysed by glucokinase: Bresu_1034.
* alpha-D-Glucose <=> alpha-D-Glucose 6-phosphate. ATP + alpha-D-Glucose <=> ADP + alpha-D-Glucose 6-phosphate (R01786, EC 2.7.1.2). Catalysed by glucokinase: Bresu_1034.
* D-Glucose 1-phosphate <=> alpha-D-Glucose 6-phosphate (R00959, EC 5.4.2.2). Catalysed by phosphomannomutase / phosphoglucomutase: Bresu_0273.
* D-Glucuronate <=> D-Fructuronate (R01482, EC 5.3.1.12). Catalysed by glucuronate isomerase: Bresu_1683.
* Pyridoxamine <=> Pyridoxal. Pyridoxamine + H2O + Oxygen <=> Pyridoxal + Ammonia + Hydrogen peroxide (R01710, EC 1.4.3.5). Catalysed by pyridoxamine 5'-phosphate oxidase: Bresu_2334.
* Pyridoxine <=> Pyridoxal. Pyridoxine + Oxygen <=> Pyridoxal + Hydrogen peroxide (R01711, EC 1.4.3.5). Catalysed by pyridoxamine 5'-phosphate oxidase: Bresu_2334.
* L-Homoserine <=> O-Phospho-L-homoserine. ATP + L-Homoserine <=> ADP + O-Phospho-L-homoserine (R01771, EC 2.7.1.39). Catalysed by homoserine kinase type II: Bresu_1069.
* O-Phospho-L-homoserine <=> L-Threonine. O-Phospho-L-homoserine + H2O <=> L-Threonine + Orthophosphate (R01466, EC 4.2.3.1). Catalysed by threonine synthase: Bresu_1071.
* L-Threonine <=> Glycine. L-Threonine <=> Glycine + Acetaldehyde (R00751, EC 4.1.2.48). Catalysed by threonine aldolase: Bresu_2253.
* L-Homoserine <=> L-Aspartate 4-semialdehyde. L-Homoserine + NAD+ <=> L-Aspartate 4-semialdehyde + NADH + H+ (R01773, EC 1.1.1.3). Catalysed by homoserine dehydrogenase: Bresu_1068.
* L-Homoserine <=> L-Aspartate 4-semialdehyde. L-Homoserine + NADP+ <=> L-Aspartate 4-semialdehyde + NADPH + H+ (R01775, EC 1.1.1.3). Catalysed by homoserine dehydrogenase: Bresu_1068.
* L-Homoserine <=> O-Succinyl-L-homoserine. Succinyl-CoA + L-Homoserine <=> CoA + O-Succinyl-L-homoserine (R01777, EC 2.3.1.46). Catalysed by homoserine O-acetyltransferase/O-succinyltransferase: Bresu_1067.
* Pectin <=> Pectate. Pectin + n H2O <=> n Methanol + Pectate (R02362, EC 3.1.1.11). Catalysed by pectinesterase: Bresu_2658.
* 4-(4-Deoxy-alpha-D-gluc-4-enuronosyl)-D-galacturonate <=> 5-Dehydro-4-deoxy-D-glucuronate. 4-(4-Deoxy-alpha-D-gluc-4-enuronosyl)-D-galacturonate <=> 2 5-Dehydro-4-deoxy-D-glucuronate (R04382, EC 4.2.2.6). Catalysed by oligogalacturonide lyase: Bresu_2873.
* L-Rhamnofuranose <=> L-Rhamnono-1,4-lactone. L-Rhamnofuranose + NAD+ <=> L-Rhamnono-1,4-lactone + NADH + H+ (R03942, EC 1.1.1.173). Catalysed by L-rhamnose 1-dehydrogenase: Bresu_2867.
* L-Rhamnonate <=> 2-Dehydro-3-deoxy-L-rhamnonate. L-Rhamnonate <=> 2-Dehydro-3-deoxy-L-rhamnonate + H2O (R03774, EC 4.2.1.90). Catalysed by L-rhamnonate dehydratase: Bresu_2869.
* 2-Dehydro-3-deoxy-L-rhamnonate <=> 2,4-Diketo-3-deoxy-L-fuconate. 2-Dehydro-3-deoxy-L-rhamnonate + NAD+ <=> 2,4-Diketo-3-deoxy-L-fuconate + NADH + H+ (R11339, EC 1.1.1.401). Catalysed by 2-dehydro-3-deoxy-L-rhamnonate dehydrogenase (NAD+): Bresu_2871.
* 2,4-Diketo-3-deoxy-L-fuconate <=> (S)-Lactate. 2,4-Diketo-3-deoxy-L-fuconate + H2O <=> (S)-Lactate + Pyruvate (R10691, EC 3.7.1.26). Catalysed by 2,4-didehydro-3-deoxy-L-rhamnonate hydrolase: Bresu_2870.
* D-Mannonate <=> D-Fructuronate. D-Mannonate + NAD+ <=> D-Fructuronate + NADH + H+ (R02454, EC 1.1.1.57). Catalysed by fructuronate reductase: Bresu_1684.
* N-Succinyl-LL-2,6-diaminoheptanedioate <=> LL-2,6-Diaminoheptanedioate. N-Succinyl-LL-2,6-diaminoheptanedioate + H2O <=> Succinate + LL-2,6-Diaminoheptanedioate (R02734, EC 3.5.1.18). Catalysed by succinyl-diaminopimelate desuccinylase: Bresu_0629.
* LL-2,6-Diaminoheptanedioate <=> meso-2,6-Diaminoheptanedioate (R02735, EC 5.1.1.7). Catalysed by diaminopimelate epimerase: Bresu_0458.
* meso-2,6-Diaminoheptanedioate <=> L-Lysine. meso-2,6-Diaminoheptanedioate <=> L-Lysine + CO2 (R00451, EC 4.1.1.20). Catalysed by diaminopimelate decarboxylase: Bresu_0614.
* 2-Carboxy-2,5-dihydro-5-oxofuran-2-acetate <=> 2-Oxo-2,3-dihydrofuran-5-acetate. 2-Carboxy-2,5-dihydro-5-oxofuran-2-acetate <=> 2-Oxo-2,3-dihydrofuran-5-acetate + CO2 (R03470, EC 4.1.1.44). Catalysed by 4-carboxymuconolactone decarboxylase: Bresu_1718.
* 3-Hydroxy-3-(4-methylpent-3-en-1-yl)glutaryl-CoA <=> 7-Methyl-3-oxo-6-octenoyl-CoA. 3-Hydroxy-3-(4-methylpent-3-en-1-yl)glutaryl-CoA <=> 7-Methyl-3-oxo-6-octenoyl-CoA + Acetate (R08090, EC 4.1.3.4). Catalysed by hydroxymethylglutaryl-CoA lyase: Bresu_3234.
* 7-Methyl-3-oxo-6-octenoyl-CoA <=> 5-Methylhex-4-enoyl-CoA + Acetyl-CoA. 7-Methyl-3-oxo-6-octenoyl-CoA + CoA <=> 5-Methylhex-4-enoyl-CoA + Acetyl-CoA (R08091, EC 2.3.1.16). Catalysed by acetyl-CoA acyltransferase: Bresu_0761.
* (2E)-5-Methylhexa-2,4-dienoyl-CoA <=> 3-Hydroxy-5-methylhex-4-enoyl-CoA. (2E)-5-Methylhexa-2,4-dienoyl-CoA + H2O <=> 3-Hydroxy-5-methylhex-4-enoyl-CoA (R08093, EC 4.2.1.17). Catalysed by 3-hydroxyacyl-CoA dehydrogenase / enoyl-CoA hydratase / 3-hydroxybutyryl-CoA epimerase: Bresu_0610.
* 3-Hydroxy-5-methylhex-4-enoyl-CoA <=> 5-Methyl-3-oxo-4-hexenoyl-CoA. 3-Hydroxy-5-methylhex-4-enoyl-CoA + NAD+ <=> 5-Methyl-3-oxo-4-hexenoyl-CoA + NADH + H+ (R08094, EC 1.1.1.35). Catalysed by 3-hydroxyacyl-CoA dehydrogenase / enoyl-CoA hydratase / 3-hydroxybutyryl-CoA epimerase: Bresu_0610.
* 5-Methyl-3-oxo-4-hexenoyl-CoA <=> 3-Methylcrotonyl-CoA. 5-Methyl-3-oxo-4-hexenoyl-CoA + CoA <=> 3-Methylcrotonyl-CoA + Acetyl-CoA (R08095, EC 2.3.1.16). Catalysed by acetyl-CoA acyltransferase: Bresu_0761.
* 4-Hydroxyphenylglyoxylate <=> 4-Hydroxybenzaldehyde. 4-Hydroxyphenylglyoxylate <=> 4-Hydroxybenzaldehyde + CO2 (R02672, EC 4.1.1.7). Catalysed by benzoylformate decarboxylase: Bresu_2123.
* O-Phospho-L-serine <=> 3-Phosphonooxypyruvate. O-Phospho-L-serine + 2-Oxoglutarate <=> 3-Phosphonooxypyruvate + L-Glutamate (R04173, EC 2.6.1.52). Catalysed by phosphoserine aminotransferase: Bresu_1274.
* 2,3,4,5-Tetrahydrodipicolinate <=> (2S,4S)-4-Hydroxy-2,3,4,5-tetrahydrodipicolinate. 2,3,4,5-Tetrahydrodipicolinate + NAD+ + H2O <=> (2S,4S)-4-Hydroxy-2,3,4,5-tetrahydrodipicolinate + NADH + H+ (R04198, EC 1.17.1.8). Catalysed by 4-hydroxy-tetrahydrodipicolinate reductase: Bresu_0386.
* 2,3,4,5-Tetrahydrodipicolinate <=> (2S,4S)-4-Hydroxy-2,3,4,5-tetrahydrodipicolinate. 2,3,4,5-Tetrahydrodipicolinate + NADP+ + H2O <=> (2S,4S)-4-Hydroxy-2,3,4,5-tetrahydrodipicolinate + NADPH + H+ (R04199, EC 1.17.1.8). Catalysed by 4-hydroxy-tetrahydrodipicolinate reductase: Bresu_0386.
* Protoanemonin <=> cis-Acetylacrylate. Protoanemonin + H2O <=> cis-Acetylacrylate (R05510, EC 3.1.1.45). Catalysed by carboxymethylenebutenolidase: Bresu_0208, Bresu_2586.
* 2-Hydroxy-2-hydropyrone-4,6-dicarboxylate <=> 2-Pyrone-4,6-dicarboxylate. 2-Hydroxy-2-hydropyrone-4,6-dicarboxylate + NAD+ <=> 2-Pyrone-4,6-dicarboxylate + NADH + H+ (R04278, EC 1.1.1.312). Catalysed by 2-hydroxy-4-carboxymuconate semialdehyde hemiacetal dehydrogenase: Bresu_2113.
* 2-Pyrone-4,6-dicarboxylate <=> (1E)-4-Oxobut-1-ene-1,2,4-tricarboxylate. 2-Pyrone-4,6-dicarboxylate + H2O <=> (1E)-4-Oxobut-1-ene-1,2,4-tricarboxylate (R04277, EC 3.1.1.57). Catalysed by 2-pyrone-4,6-dicarboxylate lactonase: Bresu_2121.
* 2-Hydroxy-2-hydropyrone-4,6-dicarboxylate <=> 2-Pyrone-4,6-dicarboxylate. 2-Hydroxy-2-hydropyrone-4,6-dicarboxylate + NADP+ <=> 2-Pyrone-4,6-dicarboxylate + NADPH + H+ (R04279, EC 1.1.1.312). Catalysed by 2-hydroxy-4-carboxymuconate semialdehyde hemiacetal dehydrogenase: Bresu_2113.
* 2,3,4,5-Tetrahydrodipicolinate <=> N-Succinyl-2-L-amino-6-oxoheptanedioate. Succinyl-CoA + 2,3,4,5-Tetrahydrodipicolinate + H2O <=> CoA + N-Succinyl-2-L-amino-6-oxoheptanedioate (R04365, EC 2.3.1.117). Catalysed by 2,3,4,5-tetrahydropyridine-2,6-dicarboxylate N-succinyltransferase: Bresu_3295.
* N-Succinyl-LL-2,6-diaminoheptanedioate <=> N-Succinyl-2-L-amino-6-oxoheptanedioate. N-Succinyl-LL-2,6-diaminoheptanedioate + 2-Oxoglutarate <=> N-Succinyl-2-L-amino-6-oxoheptanedioate + L-Glutamate (R04475, EC 2.6.1.17). Catalysed by acetylornithine/N-succinyldiaminopimelate aminotransferase: Bresu_3325; N-succinyldiaminopimelate aminotransferase: Bresu_1814.
* 4-Carboxy-4-hydroxy-2-oxoadipate <=> (1E,3E)-4-Hydroxybuta-1,3-diene-1,2,4-tricarboxylate. 4-Carboxy-4-hydroxy-2-oxoadipate <=> (1E)-4-Oxobut-1-ene-1,2,4-tricarboxylate + H2O (R04478, EC 4.2.1.83). Catalysed by 4-oxalmesaconate hydratase: Bresu_2116.
* (1E,3E)-4-Hydroxybuta-1,3-diene-1,2,4-tricarboxylate <=> (1E)-4-Oxobut-1-ene-1,2,4-tricarboxylate. (1E)-4-Oxobut-1-ene-1,2,4-tricarboxylate <=> (1E,3E)-4-Hydroxybuta-1,3-diene-1,2,4-tricarboxylate (R07839, EC 5.3.2.8). Catalysed by 4-oxalomesaconate tautomerase: Bresu_2120.
* cis-4-Carboxymethylenebut-2-en-4-olide <=> 2-Maleylacetate. cis-4-Carboxymethylenebut-2-en-4-olide + H2O <=> 2-Maleylacetate (R03893, EC 3.1.1.45). Catalysed by carboxymethylenebutenolidase: Bresu_0208, Bresu_2586.
* trans-3-Chloro-2-propene-1-ol <=> trans-3-Chloroallyl aldehyde. trans-3-Chloro-2-propene-1-ol + NAD+ <=> trans-3-Chloroallyl aldehyde + NADH + H+ (R05233, EC 1.1.1.1). Catalysed by S-(hydroxymethyl)glutathione dehydrogenase / alcohol dehydrogenase: Bresu_3128.
* cis-3-Chloro-2-propene-1-ol <=> cis-3-Chloroallyl aldehyde. cis-3-Chloro-2-propene-1-ol + NAD+ <=> cis-3-Chloroallyl aldehyde + NADH + H+ (R05234, EC 1.1.1.1). Catalysed by S-(hydroxymethyl)glutathione dehydrogenase / alcohol dehydrogenase: Bresu_3128.
* Phenylacetaldehyde <=> Phenylacetic acid. Phenylacetaldehyde + NAD+ + H2O <=> Phenylacetic acid + NADH + H+ (R02536, EC 1.2.1.39). Catalysed by phenylacetaldehyde dehydrogenase: Bresu_2132.
* Benzoylacetyl-CoA <=> Benzoyl-CoA. Benzoylacetyl-CoA + CoA <=> Benzoyl-CoA + Acetyl-CoA (R05506, EC 2.3.1.16). Catalysed by acetyl-CoA acyltransferase: Bresu_0761.
* Phenylpropanoate <=> cis-3-(Carboxy-ethyl)-3,5-cyclo-hexadiene-1,2-diol. Phenylpropanoate + Oxygen + NADH + H+ <=> cis-3-(Carboxy-ethyl)-3,5-cyclo-hexadiene-1,2-diol + NAD+ (R06782, EC 1.14.12.19). Catalysed by 3-phenylpropionate/trans-cinnamate dioxygenase ferredoxin reductase component: Bresu_1559.
* cis-2-Chloro-4-carboxymethylenebut-2-en-1,4-olide <=> 2-Chloromaleylacetate. cis-2-Chloro-4-carboxymethylenebut-2-en-1,4-olide + H2O <=> 2-Chloromaleylacetate (R05511, EC 3.1.1.45). Catalysed by carboxymethylenebutenolidase: Bresu_0208, Bresu_2586.
* trans-4-Carboxymethylenebut-2-en-4-olide <=> 2-Maleylacetate. trans-4-Carboxymethylenebut-2-en-4-olide + H2O <=> 2-Maleylacetate (R06838, EC 3.1.1.45). Catalysed by carboxymethylenebutenolidase: Bresu_0208, Bresu_2586.
* Ferulate <=> Feruloyl-CoA. Ferulate + CoA + ATP <=> Feruloyl-CoA + Products of ATP breakdown (R05744, EC 6.2.1.34). Catalysed by trans-feruloyl-CoA synthase: Bresu_2041.
* Limonene-1,2-epoxide <=> Limonene-1,2-diol. Limonene-1,2-epoxide + H2O <=> Limonene-1,2-diol (R05784, EC 3.3.2.8). Catalysed by limonene-1,2-epoxide hydrolase: Bresu_1647.
* 2,5-Dichloro-carboxymethylenebut-2-en-4-olide <=> 2,5-Dichloro-4-oxohex-2-enedioate. 2,5-Dichloro-carboxymethylenebut-2-en-4-olide + H2O <=> 2,5-Dichloro-4-oxohex-2-enedioate (R06835, EC 3.1.1.45). Catalysed by carboxymethylenebutenolidase: Bresu_0208, Bresu_2586.
* 1-Hydroxymethylnaphthalene <=> 1-Naphthaldehyde. 1-Hydroxymethylnaphthalene + NAD+ <=> 1-Naphthaldehyde + NADH + H+ (R06917, EC 1.1.1.1). Catalysed by S-(hydroxymethyl)glutathione dehydrogenase / alcohol dehydrogenase: Bresu_3128.
* (2-Naphthyl)methanol <=> 2-Naphthaldehyde. (2-Naphthyl)methanol + NAD+ <=> 2-Naphthaldehyde + NADH + H+ (R06927, EC 1.1.1.1). Catalysed by S-(hydroxymethyl)glutathione dehydrogenase / alcohol dehydrogenase: Bresu_3128.
* 2-Phenylacetamide <=> Phenylacetic acid. 2-Phenylacetamide + H2O <=> Phenylacetic acid + Ammonia (R02540, EC 3.5.1.4). Catalysed by amidase: Bresu_2437, Bresu_2457.
* alpha-Oxo-benzeneacetic acid <=> Benzaldehyde. alpha-Oxo-benzeneacetic acid <=> Benzaldehyde + CO2 (R01764, EC 4.1.1.7). Catalysed by benzoylformate decarboxylase: Bresu_2123.
* Benzamide <=> Benzoate. Benzamide + H2O <=> Benzoate + Ammonia (R05590, EC 3.5.1.4). Catalysed by amidase: Bresu_2437, Bresu_2457.
* Trinitrotoluene <=> 4-Hydroxylamino-2,6-dinitrotoluene. Trinitrotoluene + 2 NADPH + 2 H+ <=> 4-Hydroxylamino-2,6-dinitrotoluene + 2 NADP+ + H2O (R08014, EC 1.-.-.-). Catalysed by N-ethylmaleimide reductase: Bresu_1190.
* Trinitrotoluene <=> 4-Hydroxylamino-2,6-dinitrotoluene. Trinitrotoluene + 2 NADH + 2 H+ <=> 4-Hydroxylamino-2,6-dinitrotoluene + 2 NAD+ + H2O (R08017, EC 1.-.-.-). Catalysed by N-ethylmaleimide reductase: Bresu_1190.
* Trinitrotoluene <=> 2-Hydroxylamino-4,6-dinitrotoluene. Trinitrotoluene + 2 NADH + 2 H+ <=> 2-Hydroxylamino-4,6-dinitrotoluene + 2 NAD+ + H2O (R08042, EC 1.-.-.-). Catalysed by N-ethylmaleimide reductase: Bresu_1190.
* 5-Fluoromuconolactone <=> 2-Maleylacetate. 5-Fluoromuconolactone + H2O <=> 2-Maleylacetate + Hydrofluoric acid (R08120, EC 3.1.1.45). Catalysed by carboxymethylenebutenolidase: Bresu_0208, Bresu_2586.
* 4-Fluoromuconolactone <=> 2-Maleylacetate. 4-Fluoromuconolactone + H2O <=> 2-Maleylacetate + Hydrofluoric acid (R08121, EC 3.1.1.45). Catalysed by carboxymethylenebutenolidase: Bresu_0208, Bresu_2586.
* 2,3,5-Trichlorodienelactone <=> 2,3,5-Trichloromaleylacetate. 2,3,5-Trichlorodienelactone + H2O <=> 2,3,5-Trichloromaleylacetate (R09136, EC 3.1.1.45). Catalysed by carboxymethylenebutenolidase: Bresu_0208, Bresu_2586.
* 3-Chloro-2-methyldienelactone <=> 3-Chloro-2-methylmaleylacetate. 3-Chloro-2-methyldienelactone + H2O <=> 3-Chloro-2-methylmaleylacetate (R09220, EC 3.1.1.45). Catalysed by carboxymethylenebutenolidase: Bresu_0208, Bresu_2586.
* 2-Chloro-5-methyl-cis-dienelactone <=> 2-Chloro-5-methylmaleylacetate. 2-Chloro-5-methyl-cis-dienelactone + H2O <=> 2-Chloro-5-methylmaleylacetate (R09222, EC 3.1.1.45). Catalysed by carboxymethylenebutenolidase: Bresu_0208, Bresu_2586.
* Syringic acid <=> 3-O-Methylgallate. Syringic acid + Tetrahydrofolate <=> 3-O-Methylgallate + 5-Methyltetrahydrofolate (R09270, EC 2.1.1.-). Catalysed by syringate O-demethylase: Bresu_2127.
* 3-O-Methylgallate <=> 2-Pyrone-4,6-dicarboxylate. 3-O-Methylgallate + Oxygen <=> 2-Pyrone-4,6-dicarboxylate + Methanol (R04280, EC 1.13.11.8). Catalysed by protocatechuate 4,5-dioxygenase, alpha chain: Bresu_2115; protocatechuate 4,5-dioxygenase, beta chain: Bresu_2114.
* Gallate <=> (1E)-4-Oxobut-1-ene-1,2,4-tricarboxylate. Gallate + Oxygen <=> (1E)-4-Oxobut-1-ene-1,2,4-tricarboxylate (R09565, EC 1.13.11.8). Catalysed by protocatechuate 4,5-dioxygenase, alpha chain: Bresu_2115; protocatechuate 4,5-dioxygenase, beta chain: Bresu_2114.
* 3-O-Methylgallate <=> 4-Carboxy-2-hydroxy-6-methoxy-6-oxohexa-2,4-dienoate. 3-O-Methylgallate + Oxygen <=> 4-Carboxy-2-hydroxy-6-methoxy-6-oxohexa-2,4-dienoate (R09272, EC 1.13.11.8). Catalysed by protocatechuate 4,5-dioxygenase, alpha chain: Bresu_2115; protocatechuate 4,5-dioxygenase, beta chain: Bresu_2114.
* (4S)-Limonene-1,2-epoxide <=> (1R,2R,4S)-Limonene-1,2-diol. (4S)-Limonene-1,2-epoxide + H2O <=> (1R,2R,4S)-Limonene-1,2-diol (R09387, EC 3.3.2.8). Catalysed by limonene-1,2-epoxide hydrolase: Bresu_1647.
* L-Rhamnose <=> L-Rhamnono-1,4-lactone. L-Rhamnose + NADP+ <=> L-Rhamnono-1,4-lactone + NADPH + H+ (R10788, EC 1.1.1.377, 1.1.1.378). Catalysed by L-rhamnose 1-dehydrogenase: Bresu_2867.
* L-Rhamnose <=> L-Rhamnono-1,4-lactone. L-Rhamnose + NAD+ <=> L-Rhamnono-1,4-lactone + NADH + H+ (R10995, EC 1.1.1.378). Catalysed by L-rhamnose 1-dehydrogenase: Bresu_2867.
* 3,24-Dioxocholest-4-en-26-oyl-CoA <=> 3-Oxochol-4-en-24-oyl-CoA. 3,24-Dioxocholest-4-en-26-oyl-CoA + CoA <=> 3-Oxochol-4-en-24-oyl-CoA + Propanoyl-CoA (R13467, EC 2.3.1.16). Catalysed by acetyl-CoA acyltransferase: Bresu_0761.
* 3,22-Dioxochol-4-en-24-oyl-CoA <=> 3-Oxopregnene-20-carboxyl-CoA. 3,22-Dioxochol-4-en-24-oyl-CoA + CoA <=> 3-Oxopregnene-20-carboxyl-CoA + Acetyl-CoA (R13471, EC 2.3.1.16). Catalysed by acetyl-CoA acyltransferase: Bresu_0761.
* 3-[(3aS,4S,5R,7aS)-5-Hydroxy-7a-methyl-1-oxooctahydro-1H-inden-4-yl]-3-oxopropanoyl-CoA <=> (3aS,4S,5R,7aS)-5-Hydroxy-7a-methyl-1-oxooctahydro-1H-indene-4-carboxyl-CoA + Acetyl-CoA. 3-[(3aS,4S,5R,7aS)-5-Hydroxy-7a-methyl-1-oxooctahydro-1H-inden-4-yl]-3-oxopropanoyl-CoA + CoA <=> (3aS,4S,5R,7aS)-5-Hydroxy-7a-methyl-1-oxooctahydro-1H-indene-4-carboxyl-CoA + Acetyl-CoA (R13479, EC 2.3.1.16). Catalysed by acetyl-CoA acyltransferase: Bresu_0761.
* 9-Carboxy-6-methyl-3,7-dioxononanoyl-CoA <=> 7-Carboxy-4-methyl-5-oxoheptanoyl-CoA. 9-Carboxy-6-methyl-3,7-dioxononanoyl-CoA + CoA <=> 7-Carboxy-4-methyl-5-oxoheptanoyl-CoA + Acetyl-CoA (R13483, EC 2.3.1.16). Catalysed by acetyl-CoA acyltransferase: Bresu_0761.

## Other genes on the map
* Bresu_0434: ferredoxin [K04755]
* Bresu_0697: Alkanesulfonate monooxygenase [K17228; EC 1.14.14.35]
* Bresu_2425: Enoyl-CoA hydratase/isomerase [K18383; EC 4.1.2.61]

## Modules complete in this genome
* Pentose phosphate pathway, non-oxidative phase, fructose-6P => ribose-5P (M00007)
* Entner-Doudoroff pathway, glucose-6P => glyceraldehyde-3P + pyruvate (M00008)
* Assimilatory sulfate reduction, sulfate => H2S (M00176)
* CAM (Crassulacean acid metabolism), dark (M00168)
* CAM (Crassulacean acid metabolism), light (M00169)

## Related pathways
* Glycolysis / Gluconeogenesis; Citrate cycle (TCA cycle); Pentose phosphate pathway; Pentose and glucuronate interconversions; Fructose and mannose metabolism; Ascorbate and aldarate metabolism; Purine metabolism; Glycine, serine and threonine metabolism; Lysine biosynthesis; Lysine degradation; Tyrosine metabolism; Phenylalanine metabolism; Chlorocyclohexane and chlorobenzene degradation; Benzoate degradation; Fluorobenzoate degradation; Inositol phosphate metabolism; Pyruvate metabolism; Toluene degradation; Chloroalkane and chloroalkene degradation; Naphthalene degradation; Aminobenzoate degradation; Glyoxylate and dicarboxylate metabolism; Nitrotoluene degradation; Styrene degradation; Methane metabolism; Carbon fixation by Calvin cycle; Other carbon fixation pathways; Vitamin B6 metabolism; Nicotinate and nicotinamide metabolism; Pinene, camphor and geraniol degradation; Nitrogen metabolism; Sulfur metabolism; Caprolactam degradation; Steroid degradation
